One subsystem of Model Exported from COBRA Toolbox (hongzhonglu/yeast_GEM_multi_omics_analysis), a genome-scale metabolic model of Saccharomyces cerevisiae S288C: 7 reactions and 3 genes.

- H+ + L-arabinose + NADPH => L-arabinitol + NADP(+) in the cytoplasm. arabinose reductase, encoded by GRE3 [YHR104W].
- L-arabinitol + NAD => H+ + NADH + L-xylulose in the cytoplasm. L-arabinitol:NAD+ 4-oxidoreductase (L-xylulose-forming), no gene assigned.
- H+ + NADPH + L-xylulose <=> NADP(+) + xylitol in the cytoplasm. Xylitol:NADP+ 4-oxidoreductase (L-xylulose-forming), no gene assigned.
- NAD + xylitol => D-xylulose + H+ + NADH in the cytoplasm. xylitol dehydrogenase (D-xyulose-forming), encoded by XYL2 [YLR070C].
- ATP + D-xylulose => ADP + D-xylulose 5-phosphate + H+ in the cytoplasm. xylulokinase, encoded by XKS1 [YGR194C].
- D-xylose + H+ + NADPH => NADP(+) + xylitol in the cytoplasm. xylose reductase, encoded by GRE3 [YHR104W].
- NAD + D-arabinitol => D-xylulose + H+ + NADH in the cytoplasm. D-arabinitol:NAT 4-oxidoreductase, no gene assigned.

Subsystem: Pentose and glucuronate interconversions